One subsystem of 2702.442 (emmamglass/bacterialvaginosis_interactions), a genome-scale metabolic model of Gardnerella vaginalis: 7 reactions and 4 genes.
The model file names no subsystems; reactions are grouped by the subsystem or pathway that their identifiers have in BiGG, VMH, KEGG or MetaCyc, so a group may be only a fragment of its pathway.
Gene identifiers with a prefix, such as mbar:MSBR2_2594, appear to be sequence matches in KEGG and can belong to other species.

- 2-Polyprenyl-6-methoxy-1,4-benzoquinone + S-Adenosyl-L-methionine <=> 2-Polyprenyl-3-methyl-6-methoxy-1,4-benzoquinone + S-Adenosyl-homocysteine + H+ in the cytosol. R08774 (EC 2.1.1.201), encoded by mbar:MSBR2_2594.
- 2dmmq7 + S-Adenosyl-L-methionine <=> mql7 + S-Adenosyl-homocysteine + H+ in the cytosol. S-Adenosyl-L-Methione:Demethylmenaquinone Methyltransferase (EC 2.1.1.163), encoded by mbar:MSBR2_2594.
- Demethylmenaquinol + S-Adenosyl-L-methionine <=> Menaquinol + S-Adenosyl-homocysteine + H+ in the cytosol. S-adenosyl-L-methione:demethylmenaquinol methyltransferase (EC 2.1.1.163), encoded by mbar:MSBR2_2594.
- 2-Octaprenyl-6-methoxy-1,4-benzoquinone + S-Adenosyl-L-methionine => 2-Octaprenyl-3-methyl-6-methoxy-1,4-benzoquinone + S-Adenosyl-homocysteine + H+ in the cytosol. rxn03397_c (EC 2.1.1.201), encoded by mbar:MSBR2_2594.
- 1-4-Dihydroxy-2-naphthoate + Phytyl diphosphate => Demethylphylloquinone + CO2 + PPi + 2 H+ in the cytosol. rxn04673 (EC 2.5.1.-), encoded by gvh:HMPREF9231_0993.
- Demethylphylloquinone + S-Adenosyl-L-methionine => Vitamin K1 + S-Adenosyl-homocysteine + H+ in the cytosol. rxn04674 (EC 2.1.1.163), encoded by mbar:MSBR2_2594.
- L-Tyrosine + 2-Oxoglutarate <=> L-Glutamate + p-hydroxyphenylpyruvate in the cytosol. Tyrosine Transaminase (EC 2.6.1.1, 2.6.1.5, 2.6.1.57), encoded by gvh:HMPREF9231_0222 or gvh:HMPREF9231_1230.

Subsystem: Ubiquinone and other terpenoid-quinone biosynthesis